Inorganic Ion Transport and Metabolism in an organism or community that the file does not name
Subsystem of GCF_016458805.1 (allons42/eBiota), a genome-scale metabolic model of an organism or community that the file does not name. It holds 56 reactions and 57 genes.
The model file names no subsystems; reactions are grouped by the subsystem or pathway that their identifiers have in BiGG, VMH, KEGG or MetaCyc, so a group may be only a fragment of its pathway.

1. Arsenate reductase, EC 1.20.4.1
   Arsenate + 2 Reduced glutathione -> Arsenite + Oxidized glutathione + H2O  (cytosol)
   Genes: WP_175750592.1

2. Chloride transport out via proton antiport (2:1) (periplasm)
   H+ [cytosol] + 2 Chloride [periplasm] -> 2 Chloride [cytosol] + H+ [periplasm]
   Genes: WP_124830743.1 or WP_175751446.1 or WP_199568439.1

3. Cobalt (Co+2) ABC transporter (periplasm)
   ATP [cytosol] + Co2+ [cytosol] + H2O [cytosol] -> ADP [cytosol] + H+ [cytosol] + Phosphate [cytosol] + Co2+ [periplasm]
   Genes: WP_175750505.1

4. Cuprous Oxidase (Cu+1), EC 1.16.3
   4 Cu+ + 4 H+ + O2 -> 4 Cu2+ + 2 H2O  (periplasm)
   Genes: WP_124827367.1

5. Copper (Cu+2) ABC transporter (periplasm), EC 3.6.3.4
   ATP [cytosol] + Cu2+ [cytosol] + H2O [cytosol] -> ADP [cytosol] + H+ [cytosol] + Phosphate [cytosol] + Cu2+ [periplasm]
   Genes: WP_175750505.1

6. FMNH2-dependent monooxygenase, EC 1.14.14.5
   Reduced FMN + Isethionic acid + O2 -> FMN + Glycolaldehyde + H+ + H2O + Sulfite  (cytosol)
   Genes: WP_124825798.1

7. FMNH2-dependent monooxygenase (methanesulfonate), EC 1.14.14.5
   Reduced FMN + Methanesulfonate + O2 -> Formaldehyde + FMN + H+ + H2O + Sulfite  (cytosol)
   Genes: WP_124825798.1

8. FMNH2-dependent monooxygenase (ethanesulfonate)
   Ethanesulfonate + Reduced FMN + O2 -> Acetaldehyde + FMN + H+ + H2O + Sulfite  (cytosol)
   Genes: WP_124825798.1

9. FMNH2-dependent monooxygenase (butanesulfonate), EC 1.14.14.5
   Butanesulfonate + Reduced FMN + O2 -> Butanal + FMN + H+ + H2O + Sulfite  (cytosol)
   Genes: WP_124825798.1

10. FMNH2-dependent monooxygenase (sulfoacetate)
   Reduced FMN + O2 + Sulfoacetate -> FMN + Glyoxylate + H+ + H2O + Sulfite  (cytosol)
   Genes: WP_124825798.1

11. Iron (II) transport via ABC system (periplasm)
   ATP [cytosol] + H2O [cytosol] + Fe2+ [periplasm] -> ADP [cytosol] + Fe2+ [cytosol] + H+ [cytosol] + Phosphate [cytosol]
   Genes: WP_096507522.1 or WP_124827213.1

12. Iron (II) transport in via proton symport (periplasm)
   Fe2+ [periplasm] + H+ [periplasm] -> Fe2+ [cytosol] + H+ [cytosol]
   Genes: WP_124826510.1

13. Iron transport from ferric-dicitrate via ABC system (periplasm)
   ATP [cytosol] + H2O [cytosol] + Fe(III)dicitrate [periplasm] -> ADP [cytosol] + 2 Citrate [cytosol] + Fe3+ [cytosol] + H+ [cytosol] + Phosphate [cytosol]
   Genes: (WP_124825739.1 and WP_124827907.1) or (WP_124825739.1 and WP_175770125.1) or (WP_124826343.1 and WP_124826345.1)

14. Fe-enterobactin transport via ABC system (periplasm), EC 3.6.3.34
   ATP [cytosol] + H2O [cytosol] + Fe-enterobactin [periplasm] -> ADP [cytosol] + Fe-enterobactin [cytosol] + H+ [cytosol] + Phosphate [cytosol]
   Genes: WP_175770125.1

15. Enterochelin Esterase (Fe containing)
   Fe-enterobactin + 3 H2O -> 3 2,3-dihydroxybenzoylserine + Fe3+ + 3 H+  (cytosol)
   Genes: WP_124829406.1

16. Fe-enterobactin reduction (Fe(III)-unloading)
   FADH2 + 2 Fe-enterobactin -> 2 Enterochelin + FAD + 2 Fe2+ + 2 H+  (cytosol)

17. Enterochelin Esterase, EC 3.1.1
   Enterochelin + 3 H2O -> 3 2,3-dihydroxybenzoylserine + 3 H+  (cytosol)
   Genes: WP_124829406.1

18. Enterochelin transport (secretion periplasm)
   Enterochelin [periplasm] + H+ [periplasm] -> H+ [cytosol] + Enterochelin [extracellular space]
   Genes: WP_124829569.1

19. Ferroxamine transport via ABC system (periplasm)
   ATP [cytosol] + H2O [cytosol] + Ferroxamine [periplasm] -> ADP [cytosol] + Ferroxamine [cytosol] + H+ [cytosol] + Phosphate [cytosol]
   Genes: (WP_124826343.1 and WP_124826346.1) or (WP_124826343.1 and WP_124826345.1 and WP_124826346.1)

20. Ferroxamine reductase
   FADH2 + 2 Ferroxamine -> FAD + 2 Fe2+ + 2 Ferroxamine minus Fe(3) + 2 H+  (cytosol)
   Genes: WP_124825740.1

21. Ferroxamine (minus Fe3) secretion (to periplasm)
   Ferroxamine minus Fe(3) [cytosol] + H+ [periplasm] -> H+ [cytosol] + Ferroxamine minus Fe(3) [periplasm]

22. Ferroxamine (minus Fe3) secretion (to extracellular)
   Ferroxamine minus Fe(3) [periplasm] + H+ [periplasm] -> H+ [cytosol] + Ferroxamine minus Fe(3) [extracellular space]

23. Ferroxamine reductase
   2 Ferroxamine + Reduced FMN -> 2 Fe2+ + 2 Ferroxamine minus Fe(3) + FMN + 2 H+  (cytosol)
   Genes: WP_124825740.1

24. Ferroxamine reductase
   2 Ferroxamine + Reduced riboflavin -> 2 Fe2+ + 2 Ferroxamine minus Fe(3) + 2 H+ + Riboflavin  (cytosol)
   Genes: WP_124825740.1

25. Ferroxidase, EC 1.16.3.1
   4 Fe2+ + 4 H+ + O2 -> 4 Fe3+ + 2 H2O  (periplasm)
   Genes: WP_124827367.1

26. Iron (III) transport via ABC system (periplasm to cytoplasm), EC 3.6.3.30
   ATP [cytosol] + H2O [cytosol] + Fe3+ [periplasm] -> ADP [cytosol] + Fe3+ [cytosol] + H+ [cytosol] + Phosphate [cytosol]
   Genes: WP_124828224.1 and WP_124829652.1 and WP_124829653.1

27. Mercury (Hg+2) ABC transporter (periplasm)
   ATP [cytosol] + H2O [cytosol] + Hg2+ [cytosol] -> ADP [cytosol] + H+ [cytosol] + Phosphate [cytosol] + Hg2+ [periplasm]
   Genes: WP_175750505.1

28. Magnesium (Mg+2) ABC transporter (ubtake, periplasm), EC 3.6.3.2
   ATP [cytosol] + H2O [cytosol] + Magnesium [periplasm] -> ADP [cytosol] + H+ [cytosol] + Magnesium [cytosol] + Phosphate [cytosol]
   Genes: WP_076478711.1 or WP_199568854.1

29. Manganese Mn2 transport via ABC system periplasm, EC 3.6.3.35
   ATP [cytosol] + H2O [cytosol] + Mn2+ [periplasm] -> ADP [cytosol] + H+ [cytosol] + Mn2+ [cytosol] + Phosphate [cytosol]
   Genes: WP_059236395.1

30. Molybdate transport via ABC system (periplasm), EC 3.6.3.29
   ATP [cytosol] + H2O [cytosol] + Molybdate [periplasm] -> ADP [cytosol] + H+ [cytosol] + Molybdate [cytosol] + Phosphate [cytosol]
   Genes: WP_124825767.1 or WP_124826592.1 or (WP_124825692.1 and WP_124825767.1) or (WP_124825692.1 and WP_124828669.1) or (WP_124825692.1 and WP_124825767.1 and WP_124825770.1) or (WP_124825692.1 and WP_124825770.1 and WP_124828669.1) or (WP_124825767.1 and WP_124825769.1 and WP_124825770.1 and WP_175770117.1)

31. Nitrious oxide transport (diffusion)
   Nitrous oxide [periplasm] <-> Nitrous oxide [cytosol]
   Genes: none (spontaneous)

32. Sodium transport out via proton antiport (cytoplasm to periplasm)
   Sodium [cytosol] + H+ [periplasm] -> H+ [cytosol] + Sodium [periplasm]
   Genes: WP_124825322.1 or WP_175751443.1

33. Ammonia reversible transport (periplasm)
   Ammonium [periplasm] <-> Ammonium [cytosol]
   Genes: WP_124827841.1 (can also be spontaneous)

34. NO transport (diffusion)
   Nitric oxide [periplasm] <-> Nitric oxide [cytosol]
   Genes: none (spontaneous)

35. O2 transport via diffusion (periplasm)
   O2 [periplasm] <-> O2 [cytosol]
   Genes: none (spontaneous)

36. Phosphate reversible transport via symport (periplasm)
   H+ [periplasm] + Phosphate [periplasm] <-> H+ [cytosol] + Phosphate [cytosol]
   Genes: WP_124828515.1 or WP_175751732.1 or WP_175761733.1

37. Phosphate transport via ABC system (uptake, periplasm), EC 3.6.3.27
   ATP [cytosol] + H2O [cytosol] + Phosphate [periplasm] -> ADP [cytosol] + H+ [cytosol] + 2 Phosphate [cytosol]
   Genes: (WP_124829566.1 and WP_124829567.1 and WP_124829569.1) or (WP_124829566.1 and WP_124829567.1 and WP_124829568.1 and WP_124829569.1)

38. Salmochelin s2 Fe III import
   H+ [periplasm] + Salmochelin-S2-Fe-III [extracellular space] -> H+ [cytosol] + Salmochelin-S2-Fe-III [periplasm]
   Genes: WP_124830767.1

39. Salmochelin s2 Fe III transport via ABC system periplasm
   ATP [cytosol] + H2O [cytosol] + Salmochelin-S2-Fe-III [periplasm] -> ADP [cytosol] + H+ [cytosol] + Phosphate [cytosol] + Salmochelin-S2-Fe-III [cytosol]
   Genes: WP_175770125.1 or (WP_124830282.1 and WP_124830285.1)

40. Salmochelin s2 Fe III reduction and offloading
   Reduced FMN + 2 Salmochelin-S2-Fe-III -> 2 Fe2+ + FMN + 2 H+ + 2 Salmochelin-S2  (cytosol)

41. Salmochelin s2 hydrolase
   H2O + Salmochelin-S2 -> Salmochelin-S1 + Salmochelin-SX  (cytosol)

42. Salmochelin s1 hydrolase
   H2O + Salmochelin-S1 -> 2,3-dihydroxybenzoylserine + Salmochelin-SX  (cytosol)

43. Salmochelin S4 Fe III transport via ABC system periplasm
   ATP [cytosol] + H2O [cytosol] + Salmochelin-S4-Fe-III [periplasm] -> ADP [cytosol] + H+ [cytosol] + Phosphate [cytosol] + Salmochelin-S4-Fe-III [cytosol]
   Genes: WP_175770125.1 or (WP_124830282.1 and WP_124830285.1)

44. Salmochelin S4 Fe III reduction Fe III unloading
   Reduced FMN + 2 Salmochelin-S4-Fe-III -> 2 Fe2+ + FMN + 2 H+ + 2 Salmochelin-S4  (cytosol)

45. Salmochelin S4 transport secretion periplasm
   H+ [periplasm] + Salmochelin-S4 [periplasm] -> H+ [cytosol] + Salmochelin-S4 [extracellular space]

46. Sulfate transport via ABC system (periplasm), EC 3.6.3.25
   ATP [cytosol] + H2O [cytosol] + Sulfate [periplasm] -> ADP [cytosol] + H+ [cytosol] + Phosphate [cytosol] + Sulfate [cytosol]
   Genes: WP_124825767.1 or WP_124826592.1 or (WP_124825692.1 and WP_124825767.1) or (WP_124825692.1 and WP_124828669.1) or (WP_124825692.1 and WP_124825767.1 and WP_124825770.1) or (WP_124825692.1 and WP_124825770.1 and WP_124828669.1) or (WP_124825767.1 and WP_124825769.1 and WP_175770117.1) or (WP_124825767.1 and WP_124825769.1 and WP_124825770.1 and WP_175770117.1)

47. Thiosulfate transport via ABC system (periplasm), EC 3.6.3.25
   ATP [cytosol] + H2O [cytosol] + Thiosulfate [periplasm] -> ADP [cytosol] + H+ [cytosol] + Phosphate [cytosol] + Thiosulfate [cytosol]
   Genes: WP_124825767.1 or (WP_124825692.1 and WP_124825767.1) or (WP_124825692.1 and WP_124828669.1) or (WP_124825692.1 and WP_124825767.1 and WP_124825770.1) or (WP_124825692.1 and WP_124825770.1 and WP_124828669.1) or (WP_124825767.1 and WP_124825769.1 and WP_175770117.1) or (WP_124825767.1 and WP_124825769.1 and WP_124825770.1 and WP_175770117.1)

48. Cadmium (Cd+2) ABC transporter (periplasm), EC 3.6.3.46
   ATP [cytosol] + Cadmium [cytosol] + H2O [cytosol] -> ADP [cytosol] + H+ [cytosol] + Phosphate [cytosol] + Cadmium [periplasm]
   Genes: WP_175750505.1

49. Cadmium (+2) transport in via permease (no H+)
   Cadmium [periplasm] -> Cadmium [cytosol]

50. Potassium ABC transporter (periplasm), EC 3.6.3.12
   ATP [cytosol] + H2O [cytosol] + Potassium [periplasm] -> ADP [cytosol] + H+ [cytosol] + Potassium [cytosol] + Phosphate [cytosol]
   Genes: (WP_124827597.1 and WP_124827598.1) or (WP_124827596.1 and WP_124827597.1 and WP_124827598.1)

51. Potassium transport out via proton antiport (periplasm)
   Potassium [cytosol] + H+ [periplasm] -> H+ [cytosol] + Potassium [periplasm]
   Genes: WP_124825322.1 or WP_124826131.1 or WP_124827902.1 or WP_175751443.1

52. Potassium transport in via proton symport (periplasm)
   H+ [periplasm] + Potassium [periplasm] -> H+ [cytosol] + Potassium [cytosol]
   Genes: WP_124826081.1 or WP_124828322.1 or WP_124828570.1 or WP_175750666.1

53. Nickle (Ni+2) ABC transporter (periplasm), EC 3.6.3.24
   ATP [cytosol] + H2O [cytosol] + Nickel [cytosol] -> ADP [cytosol] + H+ [cytosol] + Phosphate [cytosol] + Nickel [periplasm]
   Genes: WP_175750505.1

54. Nickel transport via ABC system (uptake, periplasm), EC 3.6.3.24
   ATP [cytosol] + H2O [cytosol] + Nickel [periplasm] -> ADP [cytosol] + H+ [cytosol] + Nickel [cytosol] + Phosphate [cytosol]
   Genes: WP_199568854.1

55. Zinc (Zn+2) ABC transporter, efflux (periplasm), EC 3.6.3.5
   ATP [cytosol] + H2O [cytosol] + Zinc [cytosol] -> ADP [cytosol] + H+ [cytosol] + Phosphate [cytosol] + Zinc [periplasm]
   Genes: WP_175750505.1

56. Zinc (Zn+2) transport via ABC system (periplasm), EC 3.6.3.5
   ATP [cytosol] + H2O [cytosol] + Zinc [periplasm] -> ADP [cytosol] + H+ [cytosol] + Phosphate [cytosol] + Zinc [cytosol]
   Genes: WP_059236395.1 or WP_124827487.1 or WP_124830630.1 or WP_199568894.1 or (WP_124827485.1 and WP_124827487.1) or (WP_124827485.1 and WP_124830630.1)

Genes: WP_175750592.1, WP_175750505.1, WP_124830743.1, WP_175751446.1, WP_199568439.1, WP_124827367.1, WP_124829406.1, WP_124825798.1, WP_096507522.1, WP_124827213.1, WP_124826510.1, WP_124828224.1, WP_124829652.1, WP_124829653.1, WP_124825739.1, WP_124827907.1, WP_175770125.1, WP_124826343.1, WP_124826345.1, WP_124829569.1, WP_124826346.1, WP_124825740.1, WP_124827597.1, WP_124827598.1, WP_124827596.1, WP_124826081.1, WP_124828322.1, WP_124828570.1, WP_175750666.1, WP_124825322.1, WP_124826131.1, WP_124827902.1, WP_175751443.1, WP_076478711.1, WP_199568854.1, WP_059236395.1, WP_124825767.1, WP_124826592.1, WP_124825692.1, WP_124828669.1, WP_124825770.1, WP_124825769.1, WP_175770117.1, WP_124827841.1, WP_124828515.1, WP_175751732.1, WP_175761733.1, WP_124829566.1, WP_124829567.1, WP_124829568.1, WP_124830282.1, WP_124830285.1, WP_124830767.1, WP_124827487.1, WP_124830630.1, WP_199568894.1, WP_124827485.1